S24_minglc_871_04-11-2021 (andreas-wagner-uzh/community-assembly-2022): Pyrimidine metabolism
Organism: an organism or community that the file does not name
5 reactions.
The model file names no subsystems; reactions are grouped by the subsystem or pathway that their identifiers have in BiGG, VMH, KEGG or MetaCyc, so a group may be only a fragment of its pathway.

1. 5,6-Dihydrothymine:NAD+ oxidoreductase (R01414)
   NAD + Dihydrothymine <=> NADH + H+ + thym  (cytosol)

2. Cytosine aminohydrolase (R00974)
   H2O + csn => NH3 + ura  (cytosol)

3. Cytidine aminohydrolase (R01878)
   H2O + cytd => NH3 + uri  (cytosol)

4. ITP:uridine 5'-phosphotransferase (R00970)
   ITP + uri => IDP + ump  (cytosol)

5. Deoxycytidine aminohydrolase (R02485)
   H2O + Deoxycytidine => NH3 + Deoxyuridine  (cytosol)